Growth in Saccharomyces cerevisiae S288C
Subsystem of The Consensus Genome-Scale Metabolic Model of Yeast (hongzhonglu/digital_cell_course), a genome-scale metabolic model of Saccharomyces cerevisiae S288C. It holds 9 reactions.

reaction | equation | compartment | EC | gene rule | PMID
r_2108: lipid pseudoreaction - merge | lipid backbone + lipid chain -> lipid | cytoplasm | - | - | 18687109
r_4041: biomass pseudoreaction | 55.3 ATP + 55.3 H2O + lipid + protein + carbohydrate + RNA + DNA + cofactor + ion -> 55.3 ADP + biomass + 55.3 H+ + 55.3 phosphate | cytoplasm | - | - | -
r_4046: non-growth associated maintenance reaction | ATP + H2O -> ADP + H+ + phosphate | cytoplasm | - | - | -
r_4047: protein pseudoreaction | 0.527012 Ala-tRNA(Ala) + 0.184592 Arg-tRNA(Arg) + 0.11682 Asn-tRNA(Asn) + 0.341731 Asp-tRNA(Asp) + 0.00758126 Cys-tRNA(Cys) + 0.12107 Gln-tRNA(Gln) + 0.34667 Glu-tRNA(Glu) + 0.333575 Gly-tRNA(Gly) + 0.0761572 His-tRNA(His) + 0.22135 Ile-tRNA(Ile) + 0.340467 Leu-tRNA(Leu) + 0.328751 Lys-tRNA(Lys) + 0.0582379 Met-tRNA(Met) + 0.153808 Phe-tRNA(Phe) + 0.189187 Pro-tRNA(Pro) + 0.212964 Ser-tRNA(Ser) + 0.219857 Thr-tRNA(Thr) + 0.0326224 Trp-tRNA(Trp) + 0.117165 Tyr-tRNA(Tyr) + 0.30394 Val-tRNA(Val) -> 0.527012 tRNA(Ala) + 0.184592 tRNA(Arg) + 0.11682 tRNA(Asn) + 0.341731 tRNA(Asp) + 0.00758126 tRNA(Cys) + 0.12107 tRNA(Gln) + 0.34667 tRNA(Glu) + 0.333575 tRNA(Gly) + 0.0761572 tRNA(His) + 0.22135 tRNA(Ile) + 0.340467 tRNA(Leu) + 0.328751 tRNA(Lys) + 0.0582379 tRNA(Met) + 0.153808 tRNA(Phe) + 0.189187 tRNA(Pro) + 0.212964 tRNA(Ser) + 0.219857 tRNA(Thr) + 0.0326224 tRNA(Trp) + 0.117165 tRNA(Tyr) + 0.30394 tRNA(Val) + protein | cytoplasm | - | - | -
r_4048: carbohydrate pseudoreaction | 0.748515 (1->3)-beta-D-glucan [cell envelope] + 0.250092 (1->6)-beta-D-glucan [cell envelope] + 0.361415 glycogen [cytoplasm] + 0.71094 mannan [cytoplasm] + 0.138276 trehalose [cytoplasm] -> carbohydrate [cytoplasm] | several | - | - | -
r_4049: RNA pseudoreaction | 0.0445348 AMP + 0.0432762 CMP + 0.0445348 GMP + 0.0579921 UMP -> RNA | cytoplasm | - | - | -
r_4050: DNA pseudoreaction | 0.0036 dAMP + 0.0024 dCMP + 0.0024 dGMP + 0.0036 dTMP -> DNA | cytoplasm | - | - | -
r_4598: cofactor pseudoreaction | 0.00019 CoA + 1e-05 FAD + 0.00265 NAD + 0.00015 NADH + 0.00057 NADP(+) + 0.0027 NADPH + 0.00099 riboflavin + 1.2e-06 TDP + 6.34e-05 THF + 1e-06 heme a -> cofactor | cytoplasm | - | - | -
r_4599: ion pseudoreaction | 3.04e-05 iron(2+) + 0.00363 potassium + 0.00397 sodium + 0.02 sulphate + 0.00129 chloride + 0.00273 Mn(2+) + 0.000748 Zn(2+) + 0.000217 Ca(2+) + 0.00124254 Mg(2+) + 0.000659 Cu2(+) -> ion | cytoplasm | - | - | -